Protein degradation in Homo sapiens
Subsystem of model (SysBioChalmers/EnzymeConstrained_humanModels), a genome-scale metabolic model of Homo sapiens. It holds 7 reactions and 15 genes.

1. HMR_5261
   antichymotrypsin + 211 ATP + 211 H2O => 211 ADP + 34 alanine + 16 arginine + 19 asparagine + 25 aspartate + 3 cysteine + 29 glutamate + 17 glutamine + 16 glycine + 9 histidine + 20 isoleucine + 59 leucine + 26 lysine + 14 methionine + 25 phenylalanine + 211 Pi + 16 proline + 30 serine + 29 threonine + 3 tryptophan + 9 tyrosine + 24 valine  (lysosome)
   Genes: CTSA or LGMN or CTSZ or CTSH or CTSC or CTSD or CTSL or CTSV or CTSK or CTSS or CTSB or TPP1 or CTSO

2. HMR_5263
   antitrypsin + 209 ATP + 209 H2O => 209 ADP + 26 alanine + 7 arginine + 19 asparagine + 24 aspartate + 3 cysteine + 32 glutamate + 18 glutamine + 24 glycine + 13 histidine + 20 isoleucine + 51 leucine + 34 lysine + 10 methionine + 27 phenylalanine + 209 Pi + 19 proline + 25 serine + 30 threonine + 3 tryptophan + 6 tyrosine + 27 valine  (lysosome)
   Genes: CTSA or LGMN or CTSZ or CTSH or CTSC or CTSD or CTSL or CTSV or CTSK or CTSS or CTSB or TPP1 or CTSO

3. HMR_5267
   43 ATP + 43 H2O + mitoApo-[ACP] => 43 ADP + 3 alanine + arginine + asparagine + 13 aspartate + cysteine + 9 glutamate + 3 glutamine + 3 glycine + histidine + 8 isoleucine + 10 leucine + 7 lysine + 5 methionine + 3 phenylalanine + 43 Pi + 5 proline + 3 serine + threonine + 4 tyrosine + 6 valine  (mitochondria)

4. HMR_5274
   203 ATP + 203 H2O + haptoglobin => 203 ADP + 30 alanine + 9 arginine + 21 asparagine + 25 aspartate + 12 cysteine + 25 glutamate + 17 glutamine + 31 glycine + 13 histidine + 18 isoleucine + 31 leucine + 35 lysine + 5 methionine + 8 phenylalanine + 203 Pi + 21 proline + 18 serine + 22 threonine + 8 tryptophan + 21 tyrosine + 36 valine  (lysosome)
   Genes: CTSA or LGMN or CTSZ or CTSH or CTSC or CTSD or CTSL or CTSV or CTSK or CTSS or CTSB or TPP1 or CTSO

5. HMR_5282
   apoE + 158 ATP + 158 H2O => 158 ADP + 39 alanine + 34 arginine + asparagine + 11 aspartate + 2 cysteine + 40 glutamate + 32 glutamine + 18 glycine + 2 histidine + 2 isoleucine + 41 leucine + 13 lysine + 8 methionine + 4 phenylalanine + 158 Pi + 8 proline + 14 serine + 12 threonine + 8 tryptophan + 4 tyrosine + 24 valine  (lysosome)
   Genes: CTSA or LGMN or CTSZ or CTSH or CTSC or CTSD or CTSL or CTSV or CTSK or CTSS or CTSB or TPP1 or CTSO

6. HMR_5284
   apoA1 + 133 ATP + 133 H2O => 133 ADP + 23 alanine + 17 arginine + 5 asparagine + 16 aspartate + 30 glutamate + 19 glutamine + 11 glycine + 6 histidine + 41 leucine + 22 lysine + 4 methionine + 8 phenylalanine + 133 Pi + 10 proline + 16 serine + 12 threonine + 5 tryptophan + 7 tyrosine + 15 valine  (lysosome)
   Genes: CTSA or LGMN or CTSZ or CTSH or CTSC or CTSD or CTSL or CTSV or CTSK or CTSS or CTSB or TPP1 or CTSO

7. HMR_5288, EC 4.2.1.134
   175 ATP + glycogenin + 175 H2O => 175 ADP + 22 alanine + 12 arginine + 12 asparagine + 26 aspartate + 6 cysteine + 15 glutamate + 14 glutamine + 18 glycine + 9 histidine + 12 isoleucine + 39 leucine + 18 lysine + 8 methionine + 20 phenylalanine + 175 Pi + 15 proline + 31 serine + 25 threonine + 7 tryptophan + 13 tyrosine + 28 valine  (cytosol)
   Genes: HACD1 or HACD2
   Evidence: PMID 10395894, 10721716, 15489334, 8602861, 8661012

Genes: CTSA, LGMN, CTSZ, CTSH, CTSC, CTSD, CTSL, CTSV, CTSK, CTSS, CTSB, TPP1, CTSO, HACD1, HACD2